Alanine and aspartate metabolism in Campylobacter coli 37 05
Subsystem of AGORA2 Campylobacter coli 37 05, a genome-scale metabolic model of Campylobacter coli 37 05, version 2.01. It holds 10 reactions and 13 genes.

- L-alanine ⇌ D-alanine in the cytosol. Alanine Racemase (EC 5.1.1.1), encoded by 887301.3.1439.peg.
- 2 D-alanine + ATP → ADP + D-Alanyl-D-alanine + proton + hydrogenphosphate in the cytosol. D-alanine--D-alanine ligase (EC 6.3.2.4), no gene assigned.
- N-acetyl-L-aspartate(2-) + Water → Acetate + L-aspartate in the cytosol. N-Acetyl-L-Aspartate Amidohydrolase (EC 3.5.1.15), encoded by CCO74_RS03970.
- L-aspartate + ATP + L-citrulline → AMP + N(omega)-(L-Arginino)succinate + proton + Diphosphate in the cytosol. Argininosuccinate Synthase (EC 6.3.4.5), encoded by 887301.3.797_23.peg.
- N(omega)-(L-Arginino)succinate ⇌ L-arginine + Fumarate in the cytosol. Argininosuccinate Lyase (EC 4.3.2.1), encoded by 887301.3.1098_25.peg or 887301.3.1584_26.peg or 887301.3.89_25.peg.
- L-aspartate + ATP + Ammonium ⇌ ADP + L-asparagine + proton + hydrogenphosphate in the cytosol. L Aspartate ammonia ligase ADP forming, encoded by WP_002826821.1.
- L-asparagine + proton + Hydroxylamine ⇌ L-Aspartylhydroxamate + Ammonium in the cytosol. L-Asparagine:hydroxylamine gamma-aspartyltransferase, encoded by FOC43_RS07080.
- L-asparagine + Water → L-aspartate + Ammonium in the cytosol. L-Asparagine Amidohydrolase / Cyanoamino Acid Metabolism / Nitrogen Metabolism Ec:3.5.1.1 Ec:3.5.1.38, encoded by 887301.3.1092_15.peg.
- L-aspartate → Fumarate + Ammonium in the cytosol. L-aspartase (EC 4.3.1.1), encoded by aspA or CCO74_RS05585.
- 2-Oxoglutarate + L-aspartate ⇌ L-glutamate + Oxaloacetate in the cytosol. Aspartate Transaminase (EC 2.6.1.1), encoded by 887301.3.1198.peg or 887301.3.993.peg.